Glutathione metabolism in an organism or community that the file does not name
Subsystem of sergej_iAOP358 (behzadk/ParaGEM), a genome-scale metabolic model of an organism or community that the file does not name. It holds 3 reactions.
The model file names no subsystems; reactions are grouped by the subsystem or pathway that their identifiers have in BiGG, VMH, KEGG or MetaCyc, so a group may be only a fragment of its pathway.

- H2O2 + 2 GSH -> 2 H2O + Oxidized glutathione in the cytosol. Glutathione:hydrogen-peroxide oxidoreductase (EC 1.11.1.9), no gene assigned.
- NADP + 2 GSH <-> NADPH + H+ + Oxidized glutathione in the cytosol. glutathione:NADP+ oxidoreductase (EC 1.6.4.2, 1.8.1.7), no gene assigned.
- NADP + Isocitrate -> NADPH + CO2 + 2-Oxoglutarate in the cytosol. Isocitrate:NADP+ oxidoreductase (decarboxylating) (EC 1.1.1.42), no gene assigned.